Lipopolysaccharide biosynthesis in Capnocytophaga canimorsus
Subsystem of 28188.26 (emmamglass/Bacterial_Pathogens_GENRE_Database), a genome-scale metabolic model of Capnocytophaga canimorsus. It holds 13 reactions and 15 genes.
The model file names no subsystems; reactions are grouped by the subsystem or pathway that their identifiers have in BiGG, VMH, KEGG or MetaCyc, so a group may be only a fragment of its pathway.
Gene identifiers with a prefix, such as ccm:Ccan_03950, appear to be sequence matches in KEGG and can belong to other species.

reaction | equation | compartment | EC | gene rule | PMID
rxn20046_c: Udp-2,3-Diacylglucosamine Pyrophosphatase | H2O + UDP-2,3-bis(3-hydroxytetradecanoyl)glucosamine → 2 H+ + UMP + Lipid X | cytosol | 3.6.1.54 | ccm:Ccan_03950 | -
rxn03159_c: Udp-2,3-Bis(3-Hydroxytetradecanoyl)Glucosamine:2,3-Bis-(3-Hydroxytetradecanoyl)-Alpha-D-Glucosaminyl-1-Phosphate 2,3-Bis(3-Hydroxytetradecanoyl)-Glucosaminyltransferase | UDP-2,3-bis(3-hydroxytetradecanoyl)glucosamine + Lipid X ⇌ Lipid A disaccharide + UDP | cytosol | 2.4.1.182 | ccm:Ccan_09600 | -
rxn27286_c: Lipid-A 4'-Kinase | ATP + Lipid A disaccharide ⇌ ADP + H+ + Lipid IV(A) | cytosol | 2.7.1.130 | ccm:Ccan_17380 | -
rxn03182_c: Cmp-3-Deoxy-D-Manno-Oct-2-Ulosonate:Lipid Iva 3-Deoxy-D-Manno-Oct-2-Ulosonate Transferase | Lipid IV(A) + CMP-KDO ⇌ KDO-lipid IV(A) + CMP + H+ | cytosol | 2.4.99.12 | hhl:Halha_2401 or ccm:Ccan_00630 | -
rxn03439_c: Cmp-3-Deoxy-D-Manno-Oct-2-Ulosonate:(Kdo)-Lipid Iva 3-Deoxy-D-Manno-Oct-2-Ulosonate Transferase | CMP-KDO + KDO-lipid IV(A) ⇌ kdo2-lipid iva + CMP + H+ | cytosol | 2.4.99.13 | hhl:Halha_2401 or ccm:Ccan_00630 | -
rxn20026_c: LAUROYLACYLTRAN-RXN | kdo2-lipid iva + Dodecanoyl-ACP ⇌ Lauroyl-KDO2-lipid IV(A) + ACP | cytosol | 2.3.1.-, 2.3.1.241 | ccm:Ccan_06750 | -
rxn06848_c: Endotoxin Synthesis (myristoyl transferase) | kdo2-lipid a + ACP ⇌ Lauroyl-KDO2-lipid IV(A) + Myristoyl-ACP | cytosol | 2.3.1.- | btrh:F543_17070 | -
rxn06729_c: (R)-3-Hydroxytetradecanoly-[Acyl-Carrier-Protein]:Udp-N-Acetyl-Glucosamine 3-O-(3-Hydroxytetradecanoyl)Transferase | UDP-N-acetylglucosamine + H+ + HMA ⇌ UDP-3-O-(beta-hydroxymyristoyl)-N-acetylglucosamine + ACP | cytosol | 2.3.1.129 | ccm:Ccan_13790 | -
rxn31098_c: LpxC deacetylase | H2O + UDP-3-O-(beta-hydroxymyristoyl)-N-acetylglucosamine ⇌ UDP-3-O-(beta-hydroxymyristoyl)-D-glucosamine + Acetate | cytosol | 3.5.1.108 | ccm:Ccan_13780 | -
rxn06723_c: (3R)-3-Hydroxymyristoyl-[Acyl-Carrier Protein]:Udp-3-O-[(3R)-3-Hydroxymyristoyl]-Alpha-D-Glucosamine N-Acetyltransferase | UDP-2,3-bis(3-hydroxytetradecanoyl)glucosamine + ACP ⇌ UDP-3-O-(beta-hydroxymyristoyl)-D-glucosamine + HMA | cytosol | 2.3.1.191 | ccm:Ccan_13770 or ccm:Ccan_13830 | -
rxn32365_c: 2-Dehydro-3-deoxy-D-octonate-8-phosphate | H2O + Phosphoenolpyruvate + D-Arabinose5-phosphate → Phosphate + 3-Deoxy-D-manno-octulosonate8-phosphate | cytosol | 2.5.1.55, 4.1.2.16 | ccm:Ccan_19830 | -
rxn32076_c: 3-Deoxy-Manno-Octulosonate-8-Phosphatase | 3-Deoxy-D-manno-octulosonate8-phosphate + H2O → Phosphate + KDO | cytosol | 3.1.3.45 | ccm:Ccan_10150 | -
rxn02405_c: CTP:3-deoxy-D-manno-octulosonate cytidylyltransferase | KDO + CTP → CMP-KDO + PPi + H+ | cytosol | 2.7.7.38 | ccm:Ccan_03250 or lyj:FKV23_08795 | -